Bile acid metabolism in Streptococcus agalactiae MRI Z1 215
Subsystem of AGORA2 Streptococcus agalactiae MRI Z1 215, a genome-scale metabolic model of Streptococcus agalactiae MRI Z1 215, version 2.01. It holds 3 reactions and 7 genes.

reaction | equation | compartment | EC | gene rule | PMID
GDCABSHe: Glycodeoxycholate hydrolysis by bile salt hydrolase (EC 3.5.1.24) | Glycodeoxycholic Acid + Water → deoxycholic acid + Glycine + proton | extracellular space | - | SAG0163_RS117710 or QOR44_RS09060 or QOR44_RS03605 or QOR44_RS00735 or SAG0163_RS120340 or SAG0163_RS118470 | -
HC01459OR: rxn03289 | 3alpha,7alpha,12alpha,24-Tetrahydroxy-5beta-cholestanoyl-CoA + Nicotinamide adenine dinucleotide ⇌ 3alpha,7alpha,12alpha-trihydroxy-24-oxo-5beta-cholestan-26-oyl-CoA(4-) + proton + Nicotinamide adenine dinucleotide - reduced | cytosol | - | SAG0163_RS116400 | -
TDCABSHe: Taurodeoxycholate hydrolysis by bile salt hydrolase (EC 3.5.1.24) | Water + Taurodeoxycholic acid → deoxycholic acid + Taurine | extracellular space | - | SAG0163_RS120340 or SAG0163_RS118470 or QOR44_RS09060 or SAG0163_RS117710 or QOR44_RS00735 or QOR44_RS03605 | -